Nicotinate and nicotinamide metabolism in Xanthomonas axonopodis
Subsystem of Xanthomonas_axonopodis_pv__manihotis_str__CIO151_SEED_model (davidoctaviobotero/Xpm_metabolic_model), a genome-scale metabolic model of Xanthomonas axonopodis. It holds 11 reactions and 10 genes.
The model file names no subsystems; reactions are grouped by the subsystem or pathway that their identifiers have in BiGG, VMH, KEGG or MetaCyc, so a group may be only a fragment of its pathway.

1. Deamido-NAD+:L-glutamine amido-ligase (AMP-forming) (rxn00190_c0), EC 6.3.5.1
   H2O + ATP + L-Glutamine + Deamido-NAD → NAD + PPi + AMP + L-Glutamate + 2 H+  (cytosol_0)
   Genes: fig|1185660.4.peg.4569

2. NADPH:NAD+ oxidoreductase (B-specific) (rxn00083_c0), EC 1.6.1.1, 1.6.1.2, 1.6.1.3
   NAD + NADPH ⇌ NADH + NADP  (cytosol_0)
   Genes: fig|1185660.4.peg.950 or fig|1185660.4.peg.946

3. ATP:NAD+ 2'-phosphotransferase (rxn00077_c0), EC 2.7.1.23
   ATP + NAD ⇌ NADP + ADP + H+  (cytosol_0)
   Genes: fig|1185660.4.peg.1451

4. deamido NAD ammonia ligase AMP forming (rxn00138_c0), EC 6.3.1.5, 6.3.5.1
   ATP + NH3 + Deamido-NAD → NAD + PPi + AMP + 2 H+  (cytosol_0)
   Genes: fig|1185660.4.peg.4569

5. Nicotinate D-ribonucleotide phosphohydrolase (rxn02400_c0), EC 3.1.3.5
   H2O + Nicotinate ribonucleotide → Phosphate + Nicotinate D-ribonucleoside  (cytosol_0)
   Genes: fig|1185660.4.peg.1452

6. Nicotinamide ribonucleotide phosphohydrolase (rxn01670_c0), EC 3.1.3.5
   H2O + Nicotinamide ribonucleotide → Phosphate + N-Ribosylnicotinamide  (cytosol_0)
   Genes: fig|1185660.4.peg.1452

7. ATP:N-ribosylnicotinamide 5'-phosphotransferase (rxn01671_c0), EC 2.7.1.22
   ATP + N-Ribosylnicotinamide ⇌ ADP + H+ + Nicotinamide ribonucleotide  (cytosol_0)
   Genes: fig|1185660.4.peg.2974

8. nicotinamide D ribonucleotide diphosphate phospho alpha D ribosyltransferase (rxn00941_c0), EC 2.4.2.12
   PPi + Nicotinamide ribonucleotide ⇌ PRPP + Nicotinamide  (cytosol_0)
   Genes: fig|1185660.4.peg.706

9. Nicotinate nucleotide pyrophosphate phosphoribosyltransferase carboxylating (rxn02402_c0), EC 2.4.2.19
   H+ + PRPP + Quinolinate → CO2 + PPi + Nicotinate ribonucleotide  (cytosol_0)
   Genes: fig|1185660.4.peg.2588

10. Nicotinate D ribonucleotide diphosphate phosphoribosyltransferase (rxn01265_c0), EC 2.4.2.11
   PPi + Nicotinate ribonucleotide ⇌ PRPP + Niacin  (cytosol_0)
   Genes: fig|1185660.4.peg.3404

11. ATP:nicotinamide-nucleotide adenylyltransferase (rxn00105_c0), EC 2.7.7.1, 2.7.7.18
   ATP + Nicotinamide ribonucleotide ⇌ NAD + PPi  (cytosol_0)
   Genes: fig|1185660.4.peg.705